One subsystem of AGORA2 Escherichia coli KTE201, a genome-scale metabolic model of Escherichia coli KTE201, version 2.01: 8 reactions and 13 genes.

1. 2-Dehydro-3-deoxy-L-arabinonate hydro-lyase, EC 4.2.1.43
   2-Dehydro-3-deoxy-L-pentonate => 2,5-Dioxopentanoate + Water  (cytosol)
   Genes: WP_000048190.1 or A15C_RS02450

2. L-ascorbate 6-phosphate lactonase, EC 3.1.1.-
   L-ascorbate-6-phosphate + Water => 3-keto-L-gulonate-6-phosphate + proton  (cytosol)
   Genes: A15C_RS22625

3. galactarate dehydratase, EC 4.2.1.42
   D-Galactarate => 5-Dehydro-4-deoxy-D-glucarate + Water  (cytosol)
   Genes: A15C_RS17055 or (WP_001226625.1 or WP_000699397.1 or A15C_RS13715 or A15C_RS02510)

4. 5-dehydro-4-deoxyglucarate aldolase, EC 4.1.2.20
   5-Dehydro-4-deoxy-D-glucarate => 2-Hydroxy-3-oxopropanoate + Pyruvate  (cytosol)
   Genes: A15C_RS17065

5. 2-dehydro-3-deoxyglucarate aldolase (EC 4.1.2.20)
   2-Hydroxy-3-oxopropanoate + Pyruvate <=> 2-Dehydro-3-deoxy-D-glucarate  (cytosol)
   Genes: A15C_RS17065

6. glucarate dehydratase, EC 4.2.1.40
   D-glucarate(2-) => 5-Dehydro-4-deoxy-D-glucarate + Water  (cytosol)
   Genes: A15C_RS19260 or WP_000098258.1 or WP_000211810.1

7. D-glucarate hydro-lyase, EC 4.2.1.40
   D-glucarate(2-) => 2-Dehydro-3-deoxy-D-glucarate + Water  (cytosol)
   Genes: A15C_RS19260 or WP_000098258.1 or WP_000211810.1

8. L-Gulono-1,4-lactone lactonohydrolase
   L-gulono-1,4-lactone + Water <=> L-gulonate + proton  (cytosol)
   Genes: WP_000635528.1

Subsystem: Ascorbate and aldarate metabolism